AGORA2 Escherichia coli EC4439: Sulfur metabolism
Organism: Escherichia coli EC4439
12 reactions and 21 genes.

1. S-Alkyl-L-cysteine S-oxide alkyl-sulfenate-lyase
   S-Alkyl-L-cysteine S-oxide <=> 2-aminoacrylic acid + Alkyl sulfenate  (cytosol)
   Genes: WP_001302355.1 or ECEC4439_RS07790

2. thiol-containing-reductant:hydroperoxide oxidoreductase
   2 Aryl thiol + Hydroperoxide <=> H2O + alcohol + Oxidized thiol-containing reductant (R-S-S-R)  (cytosol)
   Genes: WP_001068682.1 or WP_000152320.1

3. S-Methyl-3-phospho-1-thio-D-glycerate phosphohydrolase
   H2O + S-Methyl-3-phospho-1-thio-D-glycerate <=> H+ + S-Methyl-1-thio-D-glycerate + phosphate  (cytosol)
   Genes: WP_000032691.1 or ECEC4439_RS06115

4. Sulfoacetaldehyde acetyltransferase, EC 2.3.3.15
   phosphate + Sulfoacetaldehyde => Acetyl phosphate + H+ + Sulfite  (cytosol)
   Genes: ECEC4439_RS23595 or WP_001285914.1

5. sulfite reductase (NADPH2), EC 1.8.1.2
   5 H+ + 3 NADPH + Sulfite => 3 H2O + Hydrogen sulfide + 3 NADP+  (cytosol)
   Genes: 1005531.3.3387_14.peg or 1005531.3.3388_15.peg

6. Thiosulfate thiol sulfurtransferase
   2 Reduced glutathione + thiosulfate(2-) <=> Oxidized glutathione + Hydrogen sulfide + Sulfite  (cytosol)
   Genes: WP_000144581.1
   MetaNetX MNXR84885

7. Thiosulfate Sulfurtransferase, EC 2.8.1.1
   hydrogen cyanide + thiosulfate(2-) <=> H+ + Sulfite + thiocyanate  (cytosol)
   Genes: ECEC4439_RS05905
   MetaNetX MNXR68599

8. Sulfate adenyltransferase, EC 2.7.7.4
   ATP + GTP + H2O + sulfate => 5-adenylyl sulfate(2-) + GDP + phosphate + Diphosphate  (cytosol)
   Genes: ECEC4439_RS09120 and (ECEC4439_RS09115 or WP_000372111.1)
   MetaNetX MNXR69878

9. Taurine dioxygenase, EC 1.14.11.17
   2-Oxoglutarate + O2 + Taurine => Aminoacetaldehyde + CO2 + H+ + Sulfite + Succinate  (cytosol)
   Genes: ECEC4439_RS23415
   MetaNetX MNXR69939

10. FMN-dependent monooxygenase taurine
   Reduced FMN + O2 + Taurine => Aminoacetaldehyde + FMN + H2O + H+ + Sulfite  (cytosol)
   Genes: WP_000055981.1 or ECEC4439_RS20475
   MetaNetX MNXR82821

11. AMP,sulfite:thioredoxin-disulfide oxidoreductase(adenosine-5-phosphosulfate-forming), EC 1.8.4.10
   H2O + Phosphoadenosine phosphosulfate + Reduced thioredoxin => AMP + 2 H+ + phosphate + Sulfite + Oxidized thioredoxin  (cytosol)
   Genes: ECEC4439_RS09065 and unknown gene
   MetaNetX MNXR81713

12. Thioredoxin reductase (EC 1.8.1.9)
   H+ + NADPH + Oxidized thioredoxin <=> NADP+ + Reduced thioredoxin  (cytosol)
   Genes: ECEC4439_RS20700 or WP_000537418.1
   MetaNetX MNXR84310